One subsystem of Path2Models BMID000000142363, a genome-scale metabolic model of Shewanella baltica OS117: 3 reactions and 3 genes.
The model assigns no subsystems; reactions are grouped by the KEGG pathway of their KEGG reaction, so a group may be only a fragment of its pathway. Arrows are two-way because the pipeline did not curate directions.

1. Aldehyde:NAD+ oxidoreductase, EC 1.2.1.3
   H2O + perillyl aldehyde + NAD(+) ⇌ 2 H(+) + NADH(2-) + perillate  (intracellular)
   Genes: Sbal117_0350

2. trans-2-Methyl-5-isopropylhexa-2,5-dienoyl-CoA hydro-lyase, EC 4.2.1.17
   3-Hydroxy-2,6-dimethyl-5-methylene-heptanoyl-CoA ⇌ trans-2-Methyl-5-isopropylhexa-2,5-dienoyl-CoA + H2O  (intracellular)
   Genes: Sbal117_0021 or Sbal117_2899

3. cis-2-Methyl-5-isopropylhexa-2,5-dienoyl-CoA hydro-lyase, EC 4.2.1.17
   3-Hydroxy-2,6-dimethyl-5-methylene-heptanoyl-CoA ⇌ cis-2-Methyl-5-isopropylhexa-2,5-dienoyl-CoA + H2O  (intracellular)
   Genes: Sbal117_0021 or Sbal117_2899

Genes: Sbal117_0350, Sbal117_0021, Sbal117_2899

Subsystem: Limonene and pinene degradation